Pelethenecus_faecipullorum_corn_gapFilled_adapted (ParkinsonLab/Chicken_microbiome): CMP phosphorylation
Organism: an organism or community that the file does not name
14 reactions and 3 genes.

1. ATP:2'-deoxy-5-hydroxymethylcytidine-5'-diphosphate phosphotransferase (rxn00107_c0), EC 2.7.4.6
   ATP + 2'-Deoxy-5-hydroxymethylcytidine-5'-diphosphate ⇌ ADP + 2'-Deoxy-5-hydroxymethylcytidine-5'-triphosphate  (cytosol)
   Genes: k141_79_4309_3668

2. ATP:UDP phosphotransferase (rxn00117_c0), EC 2.7.4.6
   ATP + UDP ⇌ ADP + UTP  (cytosol)
   Genes: k141_79_4309_3668

3. ATP:GDP phosphotransferase (rxn00237_c0), EC 2.7.4.6
   ATP + GDP ⇌ ADP + GTP  (cytosol)
   Genes: k141_79_4309_3668

4. ATP:nucleoside-diphosphate phosphotransferase (rxn00238_c0), EC 2.7.4.6
   ATP + NDP ⇌ ADP + NTP  (cytosol)
   Genes: k141_79_4309_3668

5. ATP:CMP phosphotransferase (rxn00364_c0), EC 2.7.4.22, 2.7.4.14, 2.7.4.5
   ATP + H+ + CMP → ADP + CDP  (cytosol)
   Genes: k141_101_18594_19238 or k141_123_57885_57181

6. ATP:CDP phosphotransferase (rxn00409_c0), EC 2.7.4.6
   ATP + CDP ⇌ ADP + CTP  (cytosol)
   Genes: k141_79_4309_3668

7. ATP:IDP phosphotransferase (rxn00515_c0), EC 2.7.4.6
   ATP + IDP ⇌ ADP + ITP  (cytosol)
   Genes: k141_79_4309_3668

8. ATP:dADP phosphotransferase (rxn00839_c0), EC 2.7.4.6
   ATP + dADP ⇌ ADP + dATP  (cytosol)
   Genes: k141_79_4309_3668

9. ATP:dCMP phosphotransferase (rxn01219_c0), EC 2.7.4.22, 2.7.4.14, 2.7.4.5
   ATP + H+ + dCMP ⇌ ADP + dCDP  (cytosol)
   Genes: k141_101_18594_19238 or k141_123_57885_57181

10. ATP:dCDP phosphotransferase (rxn01673_c0), EC 2.7.4.6
   ATP + dCDP ⇌ ADP + dCTP  (cytosol)
   Genes: k141_79_4309_3668

11. ATP:dGDP phosphotransferase (rxn01353_c0), EC 2.7.4.6
   ATP + dGDP ⇌ ADP + dGTP  (cytosol)
   Genes: k141_79_4309_3668

12. ATP:dTDP phosphotransferase (rxn01512_c0), EC 2.7.4.6
   ATP + dTDP ⇌ ADP + TTP  (cytosol)
   Genes: k141_79_4309_3668

13. ATP:dUDP phosphotransferase (rxn01678_c0), EC 2.7.4.6
   ATP + dUDP ⇌ ADP + dUTP  (cytosol)
   Genes: k141_79_4309_3668

14. ATP:dIDP phosphotransferase (rxn02517_c0), EC 2.7.4.6
   ATP + dIDP ⇌ ADP + dITP  (cytosol)
   Genes: k141_79_4309_3668

Genes: k141_79_4309_3668, k141_101_18594_19238, k141_123_57885_57181